One subsystem of iECB_1328 (pascalaldo/bigg_models_data), a genome-scale metabolic model of an organism or community that the file does not name: 10 reactions and 9 genes.

reaction | equation | compartment | EC | gene rule | PMID
phosphoribosylpyrophosphate synthetase | alpha-D-Ribose 5-phosphate + ATP <-> H+ + 5-Phospho-alpha-D-ribose 1-diphosphate + AMP | cytosol | 2.7.6.1 | ECB_01182 | -
ATP phosphoribosyltransferase | 5-Phospho-alpha-D-ribose 1-diphosphate + ATP -> 1-(5-Phosphoribosyl)-ATP + Diphosphate | cytosol | 2.4.2.17 | ECB_01921 | -
phosphoribosyl-ATP pyrophosphatase | H2O + 1-(5-Phosphoribosyl)-ATP -> H+ + 1-(5-Phosphoribosyl)-AMP + Diphosphate | cytosol | 3.6.1.31 | ECB_01928 | -
phosphoribosyl-AMP cyclohydrolase | 1-(5-Phosphoribosyl)-AMP + H2O -> 1-(5-Phosphoribosyl)-5-[(5-phosphoribosylamino)methylideneamino]imidazole-4-carboxamide | cytosol | 3.5.4.19 | ECB_01928 | -
1-(5-phosphoribosyl)-5-[(5-phosphoribosylamino)methylideneamino)imidazole-4-carboxamide isomerase | 1-(5-Phosphoribosyl)-5-[(5-phosphoribosylamino)methylideneamino]imidazole-4-carboxamide <-> 5-[(5-phospho-1-deoxyribulos-1-ylamino)methylideneamino]-1-(5-phosphoribosyl)imidazole-4-carboxamide | cytosol | 5.3.1.16 | ECB_01926 | -
Imidazole-glycerol-3-phosphate synthase | 5-[(5-phospho-1-deoxyribulos-1-ylamino)methylideneamino]-1-(5-phosphoribosyl)imidazole-4-carboxamide + L-Glutamine -> D-erythro-1-(Imidazol-4-yl)glycerol 3-phosphate + H+ + L-Glutamate + 5-Amino-1-(5-Phospho-D-ribosyl)imidazole-4-carboxamide | cytosol | 2.4.2.-, 4.1.3.-, 4.3.2. | ECB_01925 and ECB_01927 | -
imidazoleglycerol-phosphate dehydratase | D-erythro-1-(Imidazol-4-yl)glycerol 3-phosphate -> 3-(Imidazol-4-yl)-2-oxopropyl phosphate + H2O | cytosol | 4.2.1.19 | ECB_01924 | -
histidinol-phosphate transaminase | L-Glutamate + 3-(Imidazol-4-yl)-2-oxopropyl phosphate -> L-Histidinol phosphate + 2-Oxoglutarate | cytosol | 2.6.1.9 | ECB_01923 | -
histidinol-phosphatase | L-Histidinol phosphate + H2O -> Phosphate + L-Histidinol | cytosol | 3.1.3.15 | ECB_01924 | -
histidinol dehydrogenase | H2O + 2 Nicotinamide adenine dinucleotide + L-Histidinol -> 3 H+ + 2 Nicotinamide adenine dinucleotide - reduced + L-Histidine | cytosol | 1.1.1.23 | ECB_01922 | -

Subsystem: Histidine Metabolism